Path2Models BMID000000140850: Methane metabolism
Organism: Sulfolobus islandicus (strain L.D.8.5 / Lassen #2)
22 reactions and 71 genes.
The model assigns no subsystems; reactions are grouped by the KEGG pathway of their KEGG reaction, so a group may be only a fragment of its pathway. Arrows are two-way because the pipeline did not curate directions.

reaction | equation | compartment | EC | gene rule | PMID
MNXR2184_i: D-fructose-1,6-bisphosphate D-glyceraldehyde-3-phosphate-lyase (glycerone-phosphate-forming) | D-fructofuranose 1,6-bisphosphate(4-) ⇌ D-glyceraldehyde 3-phosphate + glycerone phosphate | intracellular | 4.1.2.13 | LD85_2074 or LD85_2405 or MetaCyc_GHS5_2419_MONOMER | -
MNXR39683_i: D-Fructose-1,6-bisphosphate 1-phosphohydrolase | H2O + D-fructofuranose 1,6-bisphosphate(4-) ⇌ beta-D-fructofuranose 6-phosphate(2-) + phosphate | intracellular | 3.1.3.11 | LD85_2074 | -
MNXR39694_i: ATP:D-fructose-6-phosphate 1-phosphotransferase | H(+) + D-fructofuranose 1,6-bisphosphate(4-) + ADP ⇌ ATP + beta-D-fructofuranose 6-phosphate(2-) | intracellular | 2.7.1.11 | LD85_2074 | -
MNXR453_i: Acetate:CoA ligase (AMP-forming) | diphosphate(3-) + AMP + acetyl-CoA(4-) ⇌ CoA + acetate + ATP | intracellular | 6.2.1.1 | LD85_0033 or LD85_0650 or LD85_0667 or LD85_0734 or LD85_0753 or LD85_0982 or LD85_1040 or LD85_2759 or MetaCyc_GHS5_2760_MONOMER | -
MNXR5933_i: D-arabino-hex-3-ulose-6-phosphate formaldehyde-lyase (D-ribulose-5-phosphate-forming) | D-ribulose 5-phosphate(2-) + formaldehyde ⇌ D-arabino-hex-3-ulose 6-phosphate(2-) | intracellular | 4.1.2.-, 4.1.2.43 | LD85_2191 | -
MNXR4381_i: phosphate:oxaloacetate carboxy-lyase (adding phosphate;phosphoenolpyruvate-forming) | H(+) + oxaloacetate + phosphate ⇌ CO(2) + H2O + phosphoenolpyruvate | intracellular | 4.1.1.31 | LD85_0069 or LD85_0424 | -
MNXR56605_i: pyruvate:ferredoxin 2-oxidoreductase (CoA-acetylating) | H(+) + CO(2) + reduced ferredoxin + acetyl-CoA(4-) ⇌ CoA + oxidized ferredoxin + pyruvate | intracellular | 1.2.7.-, 1.2.7.1 | LD85_0350 or LD85_0351 or LD85_0352 or LD85_0383 or LD85_0384 or LD85_0385 or LD85_0386 or LD85_2876 or LD85_2877 or LD85_2878 or LD85_2879 or LD85_1007 or LD85_1009 or LD85_1010 or LD85_1012 or LD85_1222 or LD85_2851 or LD85_2852 or LD85_3071 or MetaCyc_GHS5_383_MONOMER or MetaCyc_GHS5_384_MONOMER or MetaCyc_GHS5_656_MONOMER or MetaCyc_GHS5_2801_MONOMER or MetaCyc_GHS5_2875_MONOMER or MetaCyc_GHS5_2876_MONOMER | -
MNXR4414_i: ATP:pyruvate,water phosphotransferase | H2O + pyruvate + ATP ⇌ 2 H(+) + AMP + phosphoenolpyruvate + phosphate | intracellular | 2.7.9.2 | LD85_1448 or LD85_1353 or MetaCyc_GHS5_2788_MONOMER | -
MNXR1898_i: 2-phospho-D-glycerate hydro-lyase (phosphoenolpyruvate-forming) | H2O + phosphoenolpyruvate ⇌ 2-phospho-D-glycerate | intracellular | 4.2.1.11 | LD85_1420 or MetaCyc_GHS5_1400_MONOMER | -
MNXR4195_i: 2-Phospho-D-glycerate 2,3-phosphomutase | 3-phospho-D-glycerate ⇌ 2-phospho-D-glycerate | intracellular | 5.4.2.1, 5.4.2.4 | LD85_0053 or LD85_1944 or MetaCyc_GHS5_53_MONOMER | -
MNXR2757_i: ATP:(R)-glycerate 2-phosphotransferase | H(+) + 2-phospho-D-glycerate + ADP ⇌ D-glycerate + ATP | intracellular | 2.7.1.165, 2.7.1.31 | LD85_1678 or MetaCyc_GHS5_1668_MONOMER | -
MNXR2769_i: D-Glycerate:NAD+ 2-oxidoreductase | H(+) + NADH(2-) + 3-hydroxypyruvate ⇌ D-glycerate + NAD(+) | intracellular | 1.1.1.26, 1.1.1.29, 1.1.1.79, 1.1.1.81 | - | -
MNXR3464_i: (S)-malate:NAD+ oxidoreductase | H(+) + NADH(2-) + oxaloacetate ⇌ NAD(+) + (S)-malate | intracellular | 1.1.1.299, 1.1.1.37, 1.1.1.38 | LD85_3051 | -
MNXR4184_i: 3-Phospho-D-glycerate:NAD+ 2-oxidoreductase | H(+) + NADH(2-) + 3-phospho-hydroxypyruvate ⇌ 3-phospho-D-glycerate + NAD(+) | intracellular | 1.1.1.95 | LD85_1428 | -
MNXR4857_i: (R)-2-hydroxyacid:NAD+ oxidoreductase | H(+) + NADH(2-) + 3-sulfonatopyruvate(2-) ⇌ (R)-3-sulfolactate + NAD(+) | intracellular | 1.1.1.-, 1.1.1.272, 1.1.1.337 | LD85_0492 | -
MNXR2200_i: Formate:NAD+ oxidoreductase | formate + NAD(+) ⇌ NADH(2-) + CO(2) | intracellular | 1.2.1.2 | LD85_1311 or LD85_2784 or MetaCyc_GHS5_1287_MONOMER or MetaCyc_GHS5_2785_MONOMER | -
MNXR6148_i: formate:NADP+ oxidoreductase | formate + NADP(+) ⇌ CO(2) + NADPH | intracellular | 1.2.1.2, 1.2.1.43 | LD85_1311 or LD85_2784 or MetaCyc_GHS5_1287_MONOMER or MetaCyc_GHS5_2785_MONOMER | -
MNXR36055_i: Coenzyme B:coenzyme M:methanophenazine oxidoreductase | methanophenazine + coenzyme M + Coenzyme B ⇌ CoM-S-S-CoB(4-) + dihydromethanophenazine | intracellular | 1.8.98.1 | LD85_1214 or LD85_1215 or LD85_1217 or LD85_1218 or LD85_1219 | -
MNXR2619_i: 5,10-Methylenetetrahydrofolate:glycine hydroxymethyltransferase | (6R)-5,10-methylenetetrahydrofolate + H2O + glycine ⇌ L-serine + (6S)-5,6,7,8-tetrahydrofolate | intracellular | 2.1.2.1 | LD85_1791 or LD85_1414 or MetaCyc_GHS5_1782_MONOMER | -
MNXR18595_i: 5,10-methylenetetrahydromethanopterin:glycine hydroxymethyltransferase | H2O + glycine + 5,10-methylenetetrahydromethanopterin(3-) ⇌ L-serine + 5,6,7,8-tetrahydromethanopterin(3-) | intracellular | 2.1.2.-, 2.1.2.1 | LD85_1791 | -
MNXR18594_i: carbon monoxide dehydrogenase/acetyl-CoA synthase (CODH/ACS) | H(+) + acetyl-CoA(4-) + 5,6,7,8-tetrahydromethanopterin(3-) ⇌ CoA + 5-methyl-5,6,7,8-tetrahydromethanopterin + carbon monoxide(1+) | intracellular | 1.2.7.4, 1.2.99.2, 2.1.1.245, 2.3.1.-, 2.3.1.169 | LD85_0228 or LD85_0229 or LD85_2991 or LD85_2992 or LD85_2993 | -
MNXR5465_i: L-Serine:glyoxylate aminotransferase | L-serine + glyoxylate ⇌ glycine + 3-hydroxypyruvate | intracellular | 2.6.1.45 | LD85_1791 or MetaCyc_GHS5_1407_MONOMER | -